# DNA replication - Yersinia pestis Harbin 35 (biovar Medievalis)
KEGG pathway yph03030
Organism: Yersinia pestis Harbin 35 (biovar Medievalis) (Prokaryotes > Bacteria > Enterobacteria > Yersinia)
Projected from a reference pathway through KEGG orthologs, so not all of it need apply to this organism.
Class: Genetic Information Processing > Replication and repair

Genes
- holE (YPC_2497): DNA polymerase III, theta subunit [K02345; EC 2.7.7.7]
- dnaQ (YPC_1128): DNA polymerase III epsilon subunit [K02342; EC 2.7.7.7]
- YPC_4831: DNA polymerase III alpha subunit [K02337; EC 2.7.7.7]
- dnaE (YPC_1098): DNA polymerase III, alpha chain [K02337; EC 2.7.7.7]
- dnaX (YPC_3403): Holliday junction DNA helicase RuvB [K02343; EC 2.7.7.7]
- holB (YPC_1705): DNA polymerase III, delta prime subunit [K02341; EC 2.7.7.7]
- holA (YPC_3267): DNA polymerase III, delta subunit [K02340; EC 2.7.7.7]
- holD (YPC_4167): DNA polymerase III, psi subunit [K02344; EC 2.7.7.7]
- holC (YPC_3779): DNA polymerase III, chi subunit [K02339; EC 2.7.7.7]
- dnaN (YPC_4617): DNA polymerase III, beta subunit [K02338; EC 2.7.7.7]
- dnaB (YPC_0684): replicative DNA helicase [K02314; EC 5.6.2.3]
- dnaG (YPC_3934): DNA primase [K02316; EC 2.7.7.101]
- ssb (YPC_0679): Single-stranded DNA-binding protein [K03111]
- rnhA (YPC_1127): ribonuclease H [K03469; EC 3.1.26.4]
- rnhB (YPC_1097): ribonuclease HII [K03470; EC 3.1.26.4]
- polA (YPC_4238): DNA polymerase I [K02335; EC 2.7.7.7]
- ligB (YPC_0201): putative DNA ligase [K01972; EC 6.5.1.2]
- ligA (YPC_1396): DNA ligase, NAD(+)-dependent [K01972; EC 6.5.1.2]
